One subsystem of Pantoea.dispersa_22_model (LanCong07/maize), a genome-scale metabolic model of Pantoea dispersa: 4 reactions and 1 gene.
The model file names no subsystems; reactions are grouped by the subsystem or pathway that their identifiers have in BiGG, VMH, KEGG or MetaCyc, so a group may be only a fragment of its pathway.

reaction | equation | compartment | EC | gene rule | PMID
Carbamate kinase | ATP + CO2 + Ammonium <=> ADP + Carbamoyl phosphate + 2 H+ | cytosol | 2.7.2.2 | - | -
Nitrite Reductase (Menaquinole-8, periplasm) | 2 H+ [periplasm] + 3 Menaquinol 8 [cytosol] + Nitrite [periplasm] => 2 H2O [periplasm] + 3 Menaquinone 8 [cytosol] + Ammonium [periplasm] | several | - | - | -
Urea carboxylase | ATP + Bicarbonate + Urea <=> ADP + Allophanate + H+ + Phosphate | cytosol | 6.3.4.6 | bin3_SPAdes_re_assembly_contigs_fa_17 | -
Allophanate hydrolase | Allophanate + H2O + 3 H+ => 2 CO2 + 2 Ammonium | cytosol | 3.5.1.54 | bin3_SPAdes_re_assembly_contigs_fa_17 | -

Subsystem: Nitrogen metabolism